iGC535_Benzene (abzuniga22/gem3): Glycolysis
Organism: Nitrosomonas europaea
9 reactions and 10 genes.

- D-Glycerate 2-phosphate ⇌ H2O + Phosphoenolpyruvate in the cytosol. Enolase (EC 4.2.1.11), encoded by ALW85_RS05435.
- ADP + H+ + Phosphoenolpyruvate → ATP + Pyruvate in the cytosol. Pyruvate kinase (EC 2.7.1.40), encoded by ALW85_RS01715.
- ATP + Phosphate + Pyruvate → AMP + H+ + Phosphoenolpyruvate + Diphosphate in the cytosol. Pyruvate,phosphate dikinase. (EC 2.7.9.1), encoded by ALW85_RS12335.
- D-Fructose 1,6-bisphosphate ⇌ Dihydroxyacetone phosphate + Glyceraldehyde 3-phosphate in the cytosol. Fructose-bisphosphate aldolase (EC 4.1.2.13), encoded by ALW85_RS01710.
- Dihydroxyacetone phosphate ⇌ Glyceraldehyde 3-phosphate in the cytosol. Triose-phosphate isomerase (EC 5.3.1.1), encoded by ALW85_RS09265.
- Glyceraldehyde 3-phosphate + Nicotinamide adenine dinucleotide + Phosphate ⇌ 3-Phospho-D-glyceroyl phosphate + H+ + Nicotinamide adenine dinucleotide - reduced in the cytosol. Glyceraldehyde-3-phosphate dehydrogenase (EC 1.2.1.12, 1.2.1.59), encoded by ALW85_RS01725.
- 3-Phospho-D-glycerate + ATP ⇌ 3-Phospho-D-glyceroyl phosphate + ADP in the cytosol. Phosphoglycerate kinase (EC 2.7.2.3), encoded by ALW85_RS01720.
- D-Fructose 1,6-bisphosphate + H2O → D-Fructose 6-phosphate + Phosphate in the cytosol. Fructose-bisphosphatase (EC 3.1.3.11), encoded by ALW85_RS02755.
- D-Glycerate 2-phosphate ⇌ 3-Phospho-D-glycerate in the cytosol. Phosphoglycerate mutase (EC 5.4.2.1, 5.4.2.11, 5.4.2.12), encoded by (ALW85_RS00925) or (ALW85_RS09275).

Genes: ALW85_RS05435, ALW85_RS01710, ALW85_RS02755, ALW85_RS01725, ALW85_RS01720, ALW85_RS00925, ALW85_RS09275, ALW85_RS12335, ALW85_RS01715, ALW85_RS09265